AGORA2 Escherichia coli TW10246: Pyrimidine synthesis
Organism: Escherichia coli TW10246
23 reactions and 17 genes.

1. Carbamoyl-Phosphate Synthase (Glutamine-Hydrolysing), EC 6.3.5.5
   2 ATP + L-glutamine + H2O + Bicarbonate => 2 ADP + Carbamoyl phosphate + L-glutamate + 2 H+ + phosphate  (cytosol)
   Genes: 1005517.3.508_4.peg or 1005517.3.509_1.peg

2. aspartate carbamoyltransferase, EC 2.1.3.2
   L-aspartate + Carbamoyl phosphate => N-Carbamoyl-L-aspartate + H+ + phosphate  (cytosol)
   Genes: 1005517.3.327_5.peg

3. Dihydroorotase, EC 3.5.2.3
   (S)-dihydroorotate + H2O <=> N-Carbamoyl-L-aspartate + H+  (cytosol)
   Genes: 1005517.3.1680_6.peg

4. CTP Synthase (Glutamine), EC 6.3.4.2
   ATP + L-glutamine + H2O + UTP => ADP + CTP + L-glutamate + 2 H+ + phosphate  (cytosol)
   Genes: 1005517.3.4061_19.peg

5. dihydoorotic acid dehydrogenase (quinone8), EC 1.3.5.2
   (S)-dihydroorotate + Ubiquinone-8 => Orotate + Ubiquinol-8  (cytosol)
   Genes: 1005517.3.1363_12.peg

6. Orotidine-5-phosphate pyrophosphate phosphoribosyltransferase, EC 2.4.2.10
   Orotate + 5-Phospho-alpha-D-ribose 1-diphosphate => Orotidine 5-phosphate + Diphosphate  (cytosol)
   Genes: 1005517.3.5003_13.peg

7. Orotidine-5-Phosphate Decarboxylase, EC 4.1.1.23
   H+ + Orotidine 5-phosphate => CO2 + UMP  (cytosol)
   Genes: 1005517.3.2049_14.peg

8. dihydroorotic acid (menaquinone-8), EC 1.3.5.2
   (S)-dihydroorotate + Menaquinone 8 => Menaquinol 8 + Orotate  (cytosol)
   Genes: 1005517.3.1363_12.peg

9. Uridine Kinase (ATP:Uridine), EC 2.7.1.213, 2.7.1.48
   ATP + Uridine => ADP + H+ + UMP  (cytosol)
   Genes: ECTW10246_RS10500

10. cytidine kinase (dCTP:Cytidine), EC 2.7.1.48
   Cytidine + dCTP => CMP + dCDP + H+  (cytosol)
   Genes: ECTW10246_RS10500

11. cytidine kinase (dUTP:Cytidine), EC 2.7.1.48
   Cytidine + dUTP => CMP + dUDP + H+  (cytosol)
   Genes: ECTW10246_RS10500

12. cytidine kinase (dATP:Cytidine), EC 2.7.1.48
   Cytidine + dATP => CMP + dADP + H+  (cytosol)
   Genes: ECTW10246_RS10500

13. cytidine kinase (dGTP:Cytidine), EC 2.7.1.48
   Cytidine + dGTP => CMP + dGDP + H+  (cytosol)
   Genes: ECTW10246_RS10500

14. cytidine kinase (dTTP:Cytidine), EC 2.7.1.48
   Cytidine + dTTP => CMP + dTDP + H+  (cytosol)
   Genes: ECTW10246_RS10500

15. uridine kinase (GTP:Uridine), EC 2.7.1.48
   GTP + Uridine => GDP + H+ + UMP  (cytosol)
   Genes: ECTW10246_RS10500

16. uridine kinase (ITP:Uridine), EC 2.7.1.48
   ITP(3-) + Uridine => H+ + IDP(3-) + UMP  (cytosol)
   Genes: ECTW10246_RS10500

17. uridine kinase (UTP:Uridine), EC 2.7.1.48
   Uridine + UTP => H+ + UDP + UMP  (cytosol)
   Genes: ECTW10246_RS10500

18. uridine kinase (dCTP:Uridine), EC 2.7.1.48
   dCTP + Uridine => dCDP + H+ + UMP  (cytosol)
   Genes: ECTW10246_RS10500

19. uridine kinase (dUTP:Uridine), EC 2.7.1.48
   dUTP + Uridine => dUDP + H+ + UMP  (cytosol)
   Genes: ECTW10246_RS10500

20. uridine kinase (dATP:Uridine), EC 2.7.1.48
   dATP + Uridine => dADP + H+ + UMP  (cytosol)
   Genes: ECTW10246_RS10500

21. uridine kinase (dGTP:Uridine), EC 2.7.1.48
   dGTP + Uridine => dGDP + H+ + UMP  (cytosol)
   Genes: ECTW10246_RS10500

22. uridine kinase (dTTP:Uridine), EC 2.7.1.48
   dTTP + Uridine => dTDP + H+ + UMP  (cytosol)
   Genes: ECTW10246_RS10500

23. yUMP synthetase, EC 4.2.1.70
   alpha-D-Ribose 5-phosphate + uracil <=> H2O + Pseudouridine 5-phosphate  (cytosol)
   Genes: (ECTW10246_RS04470 and ECTW10246_RS09140) or (ECTW10246_RS22350 and ECTW10246_RS09765 and ECTW10246_RS01090 and ECTW10246_RS15610 and ECTW10246_RS17075 and ECTW10246_RS16600)